ecoli_k12_genome (kshitijtandon/fisabio-gapseq-workshop): quinate degradation I
Organism: an organism or community that the file does not name
4 reactions and 2 genes.

- Quinate + Pyrroloquinoline-quinone -> 5-Dehydroquinate + PQQH2 in the cytosol. Quinate:pyrroloquinoline-quinone 3-oxidoreductase (EC 1.1.5.8), encoded by NP_414666.1. KEGG R01873; MetaNetX MNXR103395.
- 5-Dehydroquinate -> H2O + 3-Dehydroshikimate in the cytosol. 3-Dehydroquinate hydro-lyase (EC 4.2.1.10), encoded by NP_416208.1. KEGG R03084; MetaNetX MNXR97449.
- Pyrroloquinoline-quinone + Shikimate -> PQQH2 + 3-Dehydroshikimate in the cytosol. Shikimate:pyrroloquinoline-quinone 3-oxidoreductase (EC 1.1.5.8), encoded by NP_414666.1. KEGG R02415; MetaNetX MNXR107490.
- Quinate + C15602 -> 5-Dehydroquinate + Reduced quinone in the cytosol. quinate:quinone 3-oxidoreductase (EC 1.1.5.8), encoded by NP_414666.1.

Genes: NP_414666.1, NP_416208.1